One subsystem of Genome-scale model of Yarrowia lipolytica W29 (Wheeldon-Lab/iyali26_gem), a genome-scale metabolic model of Yarrowia lipolytica: 3 reactions and 14 genes.

- NAD + formaldehyde + glutathione <-> NADH + S-formylglutathione in the cytoplasm. formaldehyde dehydrogenase (EC 1.1.1.284), encoded by YALI1_F13170g [YALI1F13170g]. Rhea 19985, 19986; KEGG R06983; MetaNetX MNXR146812.
- H2O + S-formylglutathione <-> formate + glutathione in the cytoplasm. S-formylglutathione hydralase (EC 3.1.2.12), encoded by YALI1_C28479g [YALI1C28479g]. Rhea 14961, 14962; KEGG R00527; MetaNetX MNXR104357.
- formate + NAD -> CO2 + NADH in the cytoplasm. formate dehydrogenase (EC 1.2.1.2, 1.17.1.9), encoded by YALI1_B28349g [YALI1B28349g] or YALI1_A12540g [YALI1A12540g] or YALI1_B26033g [YALI1B26033g] or YALI1_B29419g [YALI1B29419g] or YALI1_C10762g [YALI1C10762g] or YALI1_C20054g [YALI1C20054g] or YALI1_E17326g [YALI1E17326g] or YALI1_E19036g [YALI1E19036g] or YALI1_F18740g [YALI1F18740g] or YALI1_F21467g [YALI1F21467g] or YALI1_F36584g [YALI1F36584g] or YALI1_F36930g [YALI1F36930g]. MetaNetX MNXR143770.

Subsystem: Methane metabolism